Exchange and demand reactions in Limosilactobacillus reuteri subsp. reuteri JCM 1112 = DSM 20016
Subsystem of Lactobacillus reuteri DSM 20016 (Tjmoutinho/Lactobacillus), a genome-scale metabolic model of Limosilactobacillus reuteri subsp. reuteri JCM 1112 = DSM 20016. It holds 81 reactions.

Boundary reactions, extracellular, both ways: H+; L-methionine R-oxide; Pb; Glycine; Salicin; Cd2+; GLUM; D-Fructose; H2O; L-Glutamate; Na+; Cu2+; L-Arabinose; D-Mannitol; GLCN; NH3; L-Arginine; Ornithine; Fe2+; Maltose; Glycerol; Phosphate; L-Methionine; Zn2+; D-Glucose; Sucrose; Dulcose; D-Serine; L-Serine; Xylose; D-Methionine; N-Acetyl-D-glucosamine; Ursin; XAN; Riboflavin; Sorbitol; D-Alanine; Galactose; Cytosine; Mg; L-Malate; D-Mannose; L-Lysine; fe3; Mn2+; Co2+; L-Methionine S-oxide; Cl-; 2-Oxoglutarate; Hg2+; TRHL; HYXN; BIOT; O2; Uracil; L-Glutamine; K+; Thiamin; CELB; CO2; Menaquinone 7; L-Tyrosine; Dephospho-CoA; Sulfate; Ca2+; L-Tryptophan; L-Isoleucine; ocdca; L-Phenylalanine; 4-Hydroxybenzoate; S-Ribosylhomocysteine; L-Histidine; CoA; L-Leucine; L-Valine; Heme; Folate; Guanosine; Spermidine; NADP.
Boundary reactions, cytosol, both ways: Biomass.